C_saccharolyticum (behzadk/ParaGEM): Pentose phosphate pathway
Organism: an organism or community that the file does not name
12 reactions and 14 genes.
The model file names no subsystems; reactions are grouped by the subsystem or pathway that their identifiers have in BiGG, VMH, KEGG or MetaCyc, so a group may be only a fragment of its pathway.

reaction | equation | compartment | EC | gene rule | PMID
Glucose 6-phosphate dehydrogenase | D-Glucose 6-phosphate + Nicotinamide adenine dinucleotide phosphate <-> 6-phospho-D-glucono-1,5-lactone + H+ + Nicotinamide adenine dinucleotide phosphate - reduced | cytosol | 1.1.1.49 | - | -
6-phosphogluconolactonase | 6-phospho-D-glucono-1,5-lactone + H2O -> 6-Phospho-D-gluconate + H+ | cytosol | 3.1.1.31 | ADL06408_1 | -
6-phosphogluconate dehydratase | 6-Phospho-D-gluconate -> 2-Dehydro-3-deoxy-D-gluconate 6-phosphate + H2O | cytosol | 4.2.1.12 | ADL04087_1 | -
2-dehydro-3-deoxy-phosphogluconate aldolase | 2-Dehydro-3-deoxy-D-gluconate 6-phosphate -> Glyceraldehyde 3-phosphate + Pyruvate | cytosol | 4.1.2.55 | ADL04250_1 | -
Transaldolase | Glyceraldehyde 3-phosphate + Sedoheptulose 7-phosphate <-> D-Erythrose 4-phosphate + D-Fructose 6-phosphate | cytosol | 2.2.1.2 | ADL03549_1 | -
Sedoheptulose 1,7-bisphosphate D-glyceraldehyde-3-phosphate-lyase | Sedoheptulose 1,7-bisphosphate <-> Dihydroxyacetone phosphate + D-Erythrose 4-phosphate | cytosol | 4.1.2.13 | ADL03235_1 | -
Transketolase | D-Erythrose 4-phosphate + D-Xylulose 5-phosphate <-> D-Fructose 6-phosphate + Glyceraldehyde 3-phosphate | cytosol | 2.2.1.1 | ADL02715_1 or (ADL02694_1 and ADL02695_1) or (ADL06622_1 and ADL06623_1) | -
Transketolase | Alpha-D-Ribose 5-phosphate + D-Xylulose 5-phosphate <-> Glyceraldehyde 3-phosphate + Sedoheptulose 7-phosphate | cytosol | 2.2.1.1 | ADL02715_1 or (ADL02694_1 and ADL02695_1) or (ADL06622_1 and ADL06623_1) | -
Phosphofructokinase (s7p) | ATP + Sedoheptulose 7-phosphate -> ADP + H+ + Sedoheptulose 1,7-bisphosphate | cytosol | 2.7.1.11 | ADL03706_1 | -
Glucose 6 phosphate isomerase | D-Glucose 6-phosphate <-> Beta D glucose 6 phosphate | cytosol | 5.3.1.9 | ADL02700_1 | -
Ribose-5-phosphate isomerase | Alpha-D-Ribose 5-phosphate <-> D-Ribulose 5-phosphate | cytosol | 5.3.1.6 | ADL06406_1 | -
Ribulose 5-phosphate 3-epimerase | D-Ribulose 5-phosphate <-> D-Xylulose 5-phosphate | cytosol | 5.1.3.1 | ADL04697_1 | -